Lactobacillus plantarum strain Nizo2830 (Tjmoutinho/Lactobacillus): Glycine, serine and threonine metabolism
Organism: Lactiplantibacillus plantarum
21 reactions and 29 genes.
The model file names no subsystems; reactions are grouped by the subsystem or pathway that their identifiers have in BiGG, VMH, KEGG or MetaCyc, so a group may be only a fragment of its pathway.

reaction | equation | compartment | EC | gene rule | PMID
rxn00337_c: ATP:L-aspartate 4-phosphotransferase | ATP + L-Aspartate ⇌ ADP + 4-Phospho-L-aspartate | cytosol | 2.7.2.4 | (1590_._213_._peg_._1251 or 1590_._213_._peg_._1474) or 1590_._213_._peg_._3016 | -
rxn01643_c: L-Aspartate-4-semialdehyde:NADP+ oxidoreductase (phosphorylating) | NADPH + H+ + 4-Phospho-L-aspartate → NADP + Phosphate + L-Aspartate4-semialdehyde | cytosol | 1.2.1.11 | 1590_._213_._peg_._1101 or 1590_._213_._peg_._1101 | -
rxn01301_c: L-Homoserine:NAD+ oxidoreductase | NAD + L-Homoserine ⇌ NADH + H+ + L-Aspartate4-semialdehyde | cytosol | 1.1.1.3 | (1590_._213_._peg_._1128 or 1590_._213_._peg_._3054) or (1590_._213_._peg_._1128 or 1590_._213_._peg_._3054) | -
rxn01302_c: L-Homoserine:NADP+ oxidoreductase | NADP + L-Homoserine ⇌ NADPH + H+ + L-Aspartate4-semialdehyde | cytosol | 1.1.1.3 | (1590_._213_._peg_._1128 or 1590_._213_._peg_._3054) or (1590_._213_._peg_._1128 or 1590_._213_._peg_._3054) | -
rxn01102_c: ATP:(R)-glycerate 3-phosphotransferase | ATP + Glycerate ⇌ ADP + H+ + 3-Phosphoglycerate | cytosol | 2.7.1.31 | 1590_._213_._peg_._630 | -
rxn01101_c: 3-Phospho-D-glycerate:NAD+ 2-oxidoreductase | NAD + 3-Phosphoglycerate ⇌ NADH + H+ + 3-Phosphonooxypyruvate | cytosol | 1.1.1.95 | 1590_._213_._peg_._2284 or 1590_._213_._peg_._917 | -
rxn02914_c: 3-Phosphoserine:2-oxoglutarate aminotransferase | 2-Oxoglutarate + phosphoserine ⇌ L-Glutamate + 3-Phosphonooxypyruvate | cytosol | 2.6.1.52 | 1590_._213_._peg_._2285 | -
rxn01013_c: D-Glycerate:NADP+ 2-oxidoreductase | NADP + Glycerate ⇌ NADPH + H+ + Hydroxypyruvate | cytosol | 1.1.1.79, 1.1.1.81 | 1590_._213_._peg_._649 or 1590_._213_._peg_._649 | -
rxn01011_c: D-Glycerate:NAD+ 2-oxidoreductase | NAD + Glycerate ⇌ NADH + H+ + Hydroxypyruvate | cytosol | 1.1.1.26, 1.1.1.29, 1.1.1.81 | 1590_._213_._peg_._649 or 1590_._213_._peg_._649 or 1590_._213_._peg_._649 | -
rxn01300_c: ATP:L-homoserine O-phosphotransferase | ATP + L-Homoserine ⇌ ADP + H+ + O-Phospho-L-homoserine | cytosol | 2.7.1.39 | 1590_._213_._peg_._3055 | -
rxn01069_c: O-phospho-L-homoserine phosphate-lyase (adding water;L-threonine-forming) | H2O + O-Phospho-L-homoserine → Phosphate + L-Threonine | cytosol | 4.2.3.1, 4.2.99.2 | 1590_._213_._peg_._945 | -
rxn00404_c: L-Arginine:glycine amidinotransferase | Glycine + L-Arginine ⇌ Ornithine + Glycocyamine | cytosol | 2.1.4.1 | 1590_._213_._peg_._1077 or 1590_._213_._peg_._1952 | -
rxn12191_c: rxn12191 | NADP + Choline ⇌ NADPH + H+ + Betaine aldehyde | cytosol | 1.1.1.-, 1.1.1.1 | 1590_._213_._peg_._2058 or 1590_._213_._peg_._2399 or 1590_._213_._peg_._2534 or 1590_._213_._peg_._2870 or 1590_._213_._peg_._291 | -
rxn10770_c: choline dehydrogenase | NAD + Choline ⇌ NADH + H+ + Betaine aldehyde | cytosol | 1.1.1.1 | 1590_._213_._peg_._2058 or 1590_._213_._peg_._2399 or 1590_._213_._peg_._2534 or 1590_._213_._peg_._2870 or 1590_._213_._peg_._291 | -
rxn00742_c: L-cystathionine cysteine-lyase (deaminating; 2-oxobutanoate-forming) | H2O + Cystathionine → NH3 + L-Cysteine + 2-Oxobutyrate | cytosol | 4.4.1.1 | 1590_._213_._peg_._2323 | -
rxn05909_c: L-serine hydro-lyase (adding hydrogen sulfide, L-cysteine-forming) | L-Serine + H+ + H2S ⇌ H2O + L-Cysteine | cytosol | 4.2.1.22 | 1590_._213_._peg_._2324 | -
rxn00166_c: D-serine ammonia-lyase | D-Serine → NH3 + Pyruvate | cytosol | 4.3.1.18 | 1590_._213_._peg_._929 | -
rxn00165_c: L-serine ammonia-lyase | L-Serine → NH3 + Pyruvate | cytosol | 4.2.1.13, 4.3.1.17, 4.3.1.19 | 1590_._213_._peg_._2994 and 1590_._213_._peg_._2995 | -
rxn00692_c: 5,10-Methylenetetrahydrofolate:glycine hydroxymethyltransferase | H2O + Glycine + 5-10-Methylenetetrahydrofolate ⇌ L-Serine + Tetrahydrofolate | cytosol | 2.1.2.1 | 1590_._213_._peg_._1194 | -
rxn01964_c: L-serine hydro-lyase [adding 1-C-(indol-3-yl)glycerol 3-phosphate; L-tryptophan and glyceraldehyde-3-phosphate-forming] | L-Serine + Indoleglycerol phosphate → H2O + L-Tryptophan + Glyceraldehyde3-phosphate | cytosol | 4.2.1.20 | 1590_._213_._peg_._283 and 1590_._213_._peg_._284 | -
rxn06600_c: S-aminomethyldihydrolipoylprotein:(6S)-tetrahydrofolate aminomethyltransferase (ammonia-forming) | Tetrahydrofolate + S-Aminomethyldihydrolipoylprotein → NH3 + 5-10-Methylenetetrahydrofolate + Dihydrolipolprotein | cytosol | 2.1.2.10 | 1590_._213_._peg_._979 | -

Genes: 1590_._213_._peg_._2994, 1590_._213_._peg_._2995, 1590_._213_._peg_._1251, 1590_._213_._peg_._1474, 1590_._213_._peg_._3016, 1590_._213_._peg_._630, 1590_._213_._peg_._1194, 1590_._213_._peg_._1128, 1590_._213_._peg_._3054, 1590_._213_._peg_._1101, 1590_._213_._peg_._649, 1590_._213_._peg_._3055, 1590_._213_._peg_._1077, 1590_._213_._peg_._1952, 1590_._213_._peg_._2058, 1590_._213_._peg_._2399, 1590_._213_._peg_._2534, 1590_._213_._peg_._2870, 1590_._213_._peg_._291, 1590_._213_._peg_._945, 1590_._213_._peg_._2324, 1590_._213_._peg_._2284, 1590_._213_._peg_._917, 1590_._213_._peg_._979, 1590_._213_._peg_._2323, 1590_._213_._peg_._929, 1590_._213_._peg_._283, 1590_._213_._peg_._284, 1590_._213_._peg_._2285